AGORA2 Bacillus amyloliquefaciens LL3: Peptide metabolism
Organism: Bacillus amyloliquefaciens LL3
18 reactions and 4 genes.

1. Hydrolysis of L-alanyl-L-aspartate, EC 3.4.11.23
   L-alanyl-L-aspartate + Water <=> L-alanine + L-aspartate  (cytosol)
   Genes: (LL3_RS03845 or LL3_RS00770) or LL3_RS15635 or LL3_RS12585
   MetaNetX MNXR63966

2. Hydrolysis of L-alanyl-L-glutamine, EC 3.4.11.23
   L-alanyl-L-glutamine + Water <=> L-alanine + L-glutamine  (cytosol)
   Genes: (LL3_RS03845 or LL3_RS00770) or LL3_RS15635 or LL3_RS12585
   MetaNetX MNXR63967

3. Hydrolysis of L-alanyl-L-glutamate, EC 3.4.11.23
   L-alanyl-L-glutamate + Water <=> L-alanine + L-glutamate  (cytosol)
   Genes: (LL3_RS00770 or LL3_RS03845) or LL3_RS15635 or LL3_RS12585
   MetaNetX MNXR46338

4. Hydrolysis of L-alanylglycine, EC 3.4.11.23
   L-alanylglycine + Water <=> L-alanine + Glycine  (cytosol)
   Genes: (LL3_RS03845 or LL3_RS00770) or LL3_RS15635 or LL3_RS12585
   MetaNetX MNXR63968

5. Hydrolysis of L-alanyl-L-histidine, EC 3.4.11.23
   L-alanyl-L-histidine + Water <=> L-alanine + L-histidine  (cytosol)
   Genes: (LL3_RS03845 or LL3_RS00770) or LL3_RS15635 or LL3_RS12585
   MetaNetX MNXR63969

6. Hydrolysis of L-alanyl-L-leucine, EC 3.4.11.23
   L-alanyl-L-leucine + Water <=> L-alanine + L-leucine  (cytosol)
   Genes: (LL3_RS03845 or LL3_RS00770) or LL3_RS15635 or LL3_RS12585
   MetaNetX MNXR14387

7. Hydrolysis of L-alanyl-L-threonine, EC 3.4.11.23
   L-alanyl-L-threonine + Water <=> L-alanine + L-threonine  (cytosol)
   Genes: (LL3_RS00770 or LL3_RS03845) or LL3_RS15635 or LL3_RS12585
   MetaNetX MNXR80879

8. Hydrolysis of L-methionyl-L-alanine, EC 3.4.11.23
   Water + L-methionyl-L-alanine <=> L-alanine + L-methionine  (cytosol)
   Genes: (LL3_RS00770 or LL3_RS03845) or LL3_RS15635 or LL3_RS12585
   MetaNetX MNXR80876

9. Hydrolysis of Glycyl-L-methionine, EC 3.4.11.23
   Glycyl-L-methionine + Water <=> Glycine + L-methionine  (cytosol)
   Genes: (LL3_RS00770 or LL3_RS03845) or LL3_RS15635 or LL3_RS12585
   MetaNetX MNXR63965

10. Hydrolysis of Glycyl-L-asparagine, EC 3.4.11.23
   Glycyl-L-asparagine + Water <=> L-asparagine + Glycine  (cytosol)
   Genes: (LL3_RS03845 or LL3_RS00770) or LL3_RS15635 or LL3_RS12585
   MetaNetX MNXR63971

11. Hydrolysis of Glycyl-L-aspartate, EC 3.4.11.23
   Glycyl-L-aspartate + Water <=> L-aspartate + Glycine  (cytosol)
   Genes: (LL3_RS03845 or LL3_RS00770) or LL3_RS15635 or LL3_RS12585
   MetaNetX MNXR63975

12. Hydrolysis of Glycyl-L-glutamine, EC 3.4.11.23
   Glycyl-L-glutamine + Water <=> L-glutamine + Glycine  (cytosol)
   Genes: (LL3_RS03845 or LL3_RS00770) or LL3_RS15635 or LL3_RS12585
   MetaNetX MNXR63972

13. Hydrolysis of Glycyl-L-glutamate, EC 3.4.11.23
   Glycyl-L-glutamate + Water <=> L-glutamate + Glycine  (cytosol)
   Genes: (LL3_RS00770 or LL3_RS03845) or LL3_RS15635 or LL3_RS12585
   MetaNetX MNXR63973

14. Hydrolysis of Glycylleucine, EC 3.4.11.2
   Glycylleucine + Water <=> Glycine + L-leucine  (cytosol)
   Genes: (LL3_RS03845 or LL3_RS00770) or LL3_RS15635 or LL3_RS12585
   MetaNetX MNXR100349

15. Hydrolysis of Glycylphenylalanine, EC 3.4.11.2
   Glycylphenylalanine + Water <=> Glycine + L-phenylalanine  (cytosol)
   Genes: (LL3_RS03845 or LL3_RS00770) or LL3_RS15635 or LL3_RS12585
   MetaNetX MNXR100357

16. Hydrolysis of Prolylglycine, EC 3.4.13.18
   Glycylproline + Water <=> Glycine + L-proline  (cytosol)
   Genes: (LL3_RS03845 or LL3_RS00770) or LL3_RS15635 or LL3_RS12585
   MetaNetX MNXR100360

17. Hydrolysis of Glycyl-L-tyrosine, EC 3.4.11.23
   Glycyl-L-tyrosine + Water <=> Glycine + L-tyrosine  (cytosol)
   Genes: (LL3_RS03845 or LL3_RS00770) or LL3_RS15635 or LL3_RS12585
   MetaNetX MNXR29607

18. Gly-Cys aminopeptidase
   Gly-Cys + Water => L-cysteine + Glycine  (cytosol)
   Genes: (LL3_RS03845 or LL3_RS00770) or LL3_RS15635 or LL3_RS12585
   MetaNetX MNXR29604

Genes: LL3_RS03845, LL3_RS00770, LL3_RS15635, LL3_RS12585